Cardiolipin Biosynthesis CL(a-13:0/18:2(9Z,11Z)/i-14:0/i-16:0)[rac] (PW418467)

Organism: Mus musculus
Category: Metabolic
Propagated by homology from PW358472

Reactions among these elements
1. Dihydroxyacetone phosphate + NADH => Glycerol 3-phosphate + NAD; catalyst: Glycerol-3-phosphate dehydrogenase [NAD(+)], cytoplasmic (Gpd1)
2. Anteisotridecanoyl-CoA + Glycerol 3-phosphate => Coenzyme A + LysoPA(a-13:0/0:0); catalyst: Glycerol-3-phosphate acyltransferase
3. LysoPA(a-13:0/0:0) + (9Z,11Z)-Octadecadienoyl-CoA => PA(a-13:0/18:2(9Z,11Z)) + Coenzyme A; catalyst: 1-Acyl-sn-glycerol-3-phosphate acyltransferase epsilon
4. Cytidine triphosphate + PA(a-13:0/18:2(9Z,11Z)) => Pyrophosphate + CDP-DG(a-13:0/18:2(9Z,11Z)); catalyst: Phosphatidate cytidylyltransferase 2
5. CDP-DG(a-13:0/18:2(9Z,11Z)) + Glycerol 3-phosphate => PGP(a-13:0/18:2(9Z,11Z)) + Cytidine monophosphate; catalyst: CDP-diacylglycerol--glycerol-3-phosphate 3-phosphatidyltransferase, mitochondrial

Proteins
Glycerol-3-phosphate dehydrogenase [NAD(+)], cytoplasmic (Gpd1, P13707); Glycerol-3-phosphate dehydrogenase [NAD(+)], cytoplasmic (Gpd1, Q5DTS5); 1-Acyl-sn-glycerol-3-phosphate acyltransferase epsilon (Agpat5, Q9D1E8); 1-acyl-sn-glycerol-3-phosphate acyltransferase epsilon (Agpat5, Q8CGN6); Phosphatidate cytidylyltransferase 2 (Cds2, Q99L43); Phosphatidate cytidylyltransferase 2 (Cds2, Q6NSU1); CDP-diacylglycerol--glycerol-3-phosphate 3-phosphatidyltransferase, mitochondrial (Pgs1, Q8BHF7); CDP-diacylglycerol--glycerol-3-phosphate 3-phosphatidyltransferase, mitochondrial (Pgs1, Q8R4R7); Phosphatidylglycerophosphatase and protein-tyrosine phosphatase 1 (Ptpmt1, Q66GT5); Phosphatidylglycerophosphatase and protein-tyrosine phosphatase 1 (Ptpmt1, Q9D622); Glycerol-3-phosphate acyltransferase; Cardiolipin synthase

Genes in the diagram
Gpam, Crls1

Metabolites
(9Z,11Z)-Octadecadienoyl-CoA; Anteisotridecanoyl-CoA; CDP-DG(a-13:0/18:2(9Z,11Z)); CDP-DG(i-14:0/i-16:0); Coenzyme A; Cytidine monophosphate; Cytidine triphosphate; Dihydroxyacetone phosphate; Glycerol 3-phosphate; Hydrogen Ion; LysoPA(a-13:0/0:0); NAD; NADH; PA(a-13:0/18:2(9Z,11Z)); PG(16:0/16:0); PGP(a-13:0/18:2(9Z,11Z)); Phosphate; Pyrophosphate; Water

Summary
Cardiolipin (CL) is an important component of the inner mitochondrial membrane where it constitutes about 20% of the total lipid composition. It is essential for the optimal function of numerous enzymes that are involved in mitochondrial energy metabolism (Wikipedia). Cardiolipin biosynthesis occurs mainly in the mitochondria, but there also exists an alternative synthesis route for CDP-diacylglycerol that takes place in the endoplasmic reticulum. This second route may supplement this pathway. All membrane-localized enzymes are coloured dark green in the image. First, dihydroxyacetone phosphate (or glycerone phosphate) from glycolysis is used by the cytosolic enzyme glycerol-3-phosphate dehydrogenase [NAD(+)] to synthesize sn-glycerol 3-phosphate. Second, the mitochondrial outer membrane enzyme glycerol-3-phosphate acyltransferase esterifies an acyl-group to the sn-1 position of sn-glycerol 3-phosphate to form 1-acyl-sn-glycerol 3-phosphate (lysophosphatidic acid or LPA). Third, the enzyme 1-acyl-sn-glycerol-3-phosphate acyltransferase converts LPA into phosphatidic acid (PA or 1,2-diacyl-sn-glycerol 3-phosphate) by esterifying an acyl-group to the sn-2 position of the glycerol backbone. PA is then transferred to the inner mitochondrial membrane to continue cardiolipin synthesis. Fourth, magnesium-dependent phosphatidate cytidylyltransferase catalyzes the conversion of PA into CDP-diacylglycerol. Fifth, CDP-diacylglycerol--glycerol-3-phosphate 3-phosphatidyltransferase synthesizes phosphatidylglycerophosphate (PGP). Sixth, phosphatidylglycerophosphatase and protein-tyrosine phosphatase dephosphorylates PGP to form phosphatidylglycerol (PG). Last, cardiolipin synthase catalyzes the synthesis of cardiolipin by transferring a phosphatidyl group from a second CDP-diacylglycerol to PG. It requires a divalent metal cation cofactor.